Two-component system - Streptococcus suis A7 (serotype 2)
KEGG pathway ssf02020
Organism: Streptococcus suis A7 (serotype 2) (Prokaryotes > Bacteria > Bacilli > Streptococcus)
Genes are placed on KEGG's reference pathway by orthology. The organism may not use every step.
Class: Environmental Information Processing > Signal transduction

Interactions and regulation (reference wiring, genes placed by orthology):
Bacitracin/Ramoplanin A2/Vancomycin is linked to SSUA7_0391 [liaS] (relation type not given).
SSUA7_0391 [liaS] activates SSUA7_0392 [liaR] by phosphorylation.
SSUA7_0392 [liaR] induces expression of SSUA7_0391 [liaS] and SSUA7_0392 [liaR].
SSUA7_1517 [desK] activates SSUA7_1516 [desR] by phosphorylation.
SSUA7_1203 [vicK] activates SSUA7_1204 [vicR] by phosphorylation.
Bacitracin is linked to the complex of SSUA7_0824 [braE]/SSUA7_1425 [braE] + SSUA7_0825 [braD]/SSUA7_1426 [braD] (relation type not given).
SSUA7_0959 [ciaH] inhibits SSUA7_0960 [ciaR].
SSUA7_0960 [ciaR] induces expression of SSUA7_0960 [ciaR] and SSUA7_0959 [ciaH].
SSUA7_1492 [ihk] activates SSUA7_1493 [irr] by phosphorylation.
SSUA7_1729 [yesM] activates SSUA7_1728 [yesN] by phosphorylation.
SSUA7_0824 [braE]/SSUA7_1425 [braE] activates SSUA7_0820 [braS]/SSUA7_1427 [braS].
SSUA7_0820 [braS]/SSUA7_1427 [braS] activates SSUA7_0821 [braR]/SSUA7_1428 [braR] by phosphorylation.
SSUA7_0821 [braR]/SSUA7_1428 [braR] induces expression of SSUA7_0825 [braD]/SSUA7_1426 [braD] and SSUA7_0824 [braE]/SSUA7_1425 [braE].

Genes:
pstS (SSUA7_0968): putative phosphate ABC transporter, extracellular phosphate-binding lipoprotein [K02040]
SSUA7_1997: trypsin-like serine protease [K04771; EC 3.4.21.107]
SSUA7_1203: Signal transduction histidine kinase [K07652; EC 2.7.13.3]
SSUA7_1204: response regulator [K07668]
dnaA (SSUA7_0001): chromosomal replication initiation protein [K02313]
SSUA7_0824: putative transporter permease protein [K19084]
SSUA7_1425: ABC transporter, permease protein [K19084]
SSUA7_0825: peptide ABC transporter ATPase [K19083]
SSUA7_1426: peptide ABC transporter ATPase [K19083]
SSUA7_0820: sensor histidine kinase [K19081; EC 2.7.13.3]
SSUA7_1427: Signal transduction histidine kinase [K19081; EC 2.7.13.3]
SSUA7_0821: response regulator [K19082]
SSUA7_1428: response regulator [K19082]
SSUA7_0594: D-alanine--poly(phosphoribitol) ligase subunit 1 [K03367; EC 6.1.1.13]
SSUA7_0595: D-alanine export protein [K03739]
SSUA7_0596: D-alanine--poly(phosphoribitol) ligase subunit 2 [K14188; EC 6.1.1.13]
SSUA7_0597: hypothetical protein [K03740]
SSUA7_0959: Signal transduction histidine kinase [K14982; EC 2.7.13.3]
SSUA7_0960: response regulator [K14983]
SSUA7_0695: D-alanyl-D-alanine carboxypeptidase [K07260; EC 3.4.17.14]
SSUA7_1492: sensor histidine kinase [K18986; EC 2.7.13.3]
SSUA7_1493: two component transcriptional regulator, winged helix family [K18987]
SSUA7_0829: hypothetical protein [K20489]
SSUA7_0016: Signal transduction histidine kinase [K12296]
SSUA7_0067: competence-specific global transcription modulator [K12296]
SSUA7_0012: Beta-lactamase class A [K01467; EC 3.5.2.6]
SSUA7_1517: putative sensor histidine kinase [K07778; EC 2.7.13.3]
SSUA7_1516: response regulator [K07693]
SSUA7_0391: Signal transduction histidine kinase [K11617; EC 2.7.13.3]
SSUA7_0392: response regulator [K11618]
SSUA7_0390: hypothetical protein [K11622]
SSUA7_0153: glutamine synthetase [K01915; EC 6.3.1.2]
SSUA7_0686: hypothetical protein [K10914]
SSUA7_1729: sensor histidine kinase, putative [K07718; EC 2.7.13.3]
SSUA7_1728: response regulator [K07720]
SSUA7_1522: putative phosphotyrosine protein phosphatase [K25307; EC 3.1.3.48]
